One subsystem of KBase model GCF_000017405.1, a genome-scale metabolic model of Brucella anthropi ATCC 49188: 3 reactions and 4 genes.
The model file names no subsystems; reactions are grouped by the subsystem or pathway that their identifiers have in BiGG, VMH, KEGG or MetaCyc, so a group may be only a fragment of its pathway.

1. UDP-N-acetylmuramate:L-alanine ligase (ADP-forming), EC 6.3.2.8
   ATP + L-Alanine + UDP-MurNAc -> ADP + Phosphate + H+ + UDP-N-acetylmuramoyl-L-alanine  (cytosol)
   Genes: OANT_RS09075

2. UDP-N-acetylmuramoyl-L-alanine:D-glutamate ligase(ADP-forming), EC 6.3.2.9
   ATP + D-Glutamate + UDP-N-acetylmuramoyl-L-alanine -> ADP + Phosphate + H+ + UDP-N-acetylmuramoyl-L-alanyl-D-glutamate  (cytosol)
   Genes: OANT_RS09060

3. glutamate racemase, EC 5.1.1.3
   L-Glutamate <-> D-Glutamate  (cytosol)
   Genes: OANT_RS10375 and OANT_RS04255

Subsystem: D-Glutamine and D-glutamate metabolism